Ubiquinone and other terpenoid-quinone biosynthesis - Polynucleobacter sp. TUM22923
KEGG pathway polt00130
Organism: Polynucleobacter sp. TUM22923 (Prokaryotes > Bacteria > Betaproteobacteria > Polynucleobacter)
Derived from the reference map by orthology, which does not show that the pathway is active here.
Only part of this genome's gene assignments is listed here.
Class: Metabolism > Metabolism of cofactors and vitamins

Ubiquinone (UQ), also called coenzyme Q, and plastoquinone (PQ) are electron carriers in oxidative phosphorylation and photosynthesis, respectively. The quinoid nucleus of ubiquinone is derived from the shikimate pathway; 4-hydroxybenzoate is directly formed from chorismate in bacteria, while it can be formed from either chorismate or tyrosine in yeast. The following biosynthesis of terpenoid moiety involves reactions of prenylation, decarboxylation, and three hydroxylations alternating with three methylations. The order of these reactions are somewhat different between bacteria and yeast. Phylloquinone (vitamin K1), menaquinone (vitamin K2), and tocopherol (vitamin E) are fat-soluble vitamins. Phylloquinone is a compound present in all photosynthetic plants serving as a cofactor for photosystem I-mediated electron transport. Menaquinone is an obligatory component of the electron-transfer pathway in bacteria.

Ubiquinone biosynthesis, prokaryotes, chorismate (+ polyprenyl-PP) => ubiquinol (module M00117, partly present)
Step 1: Chorismate <=> 4-Hydroxybenzoate. 4-Hydroxybenzoate + Pyruvate <=> Chorismate (R01302, EC 4.1.3.40). Catalysed by chorismate lyase: ubiC (TUM22923_04390).
Step 2: 4-Hydroxybenzoate + all-trans-Polyprenyl diphosphate => 4-Hydroxy-3-polyprenylbenzoate. all-trans-Polyprenyl diphosphate + 4-Hydroxybenzoate <=> 4-Hydroxy-3-polyprenylbenzoate + Diphosphate (R05000, EC 2.5.1.39). Catalysed by 4-hydroxybenzoate polyprenyltransferase: ubiA (TUM22923_15200).
Step 3: 4-Hydroxy-3-polyprenylbenzoate => 2-Polyprenylphenol. Reaction R04985.
Step 4: 2-Polyprenylphenol => 2-Polyprenyl-6-hydroxyphenol. Reaction R08768.
Step 5: 2-Polyprenyl-6-hydroxyphenol => 2-Polyprenyl-6-methoxyphenol. 2-Polyprenyl-6-hydroxyphenol + S-Adenosyl-L-methionine <=> 2-Polyprenyl-6-methoxyphenol + S-Adenosyl-L-homocysteine (R08769, EC 2.1.1.222). Catalysed by 2-polyprenyl-6-hydroxyphenyl methylase / 3-demethylubiquinone-9 3-methyltransferase: ubiG (TUM22923_12910).
Step 6: 2-Polyprenyl-6-methoxyphenol => 2-Methoxy-6-all-trans-polyprenyl-1,4-benzoquinol. 2-Polyprenyl-6-methoxyphenol + Oxygen <=> 2-Methoxy-6-all-trans-polyprenyl-1,4-benzoquinol + H2O (R12658, EC 1.14.13.-). Catalysed by 2-octaprenyl-6-methoxyphenol hydroxylase: ubiH (TUM22923_16140).
Step 7: 2-Methoxy-6-all-trans-polyprenyl-1,4-benzoquinol => 5-Methoxy-2-methyl-3-(all-trans-polyprenyl)benzene-1,4-diol. S-Adenosyl-L-methionine + 2-Methoxy-6-all-trans-polyprenyl-1,4-benzoquinol <=> S-Adenosyl-L-homocysteine + 5-Methoxy-2-methyl-3-(all-trans-polyprenyl)benzene-1,4-diol (R09737, EC 2.1.1.201). Catalysed by demethylmenaquinone methyltransferase / 2-methoxy-6-polyprenyl-1,4-benzoquinol methylase: ubiE (TUM22923_16370).
Step 8: 5-Methoxy-2-methyl-3-(all-trans-polyprenyl)benzene-1,4-diol => 3-Demethylubiquinol. Reaction R12067.
Step 9: 3-Demethylubiquinol => Ubiquinol. S-Adenosyl-L-methionine + 3-Demethylubiquinol <=> S-Adenosyl-L-homocysteine + Ubiquinol (R12657, EC 2.1.1.64). Catalysed by 2-polyprenyl-6-hydroxyphenyl methylase / 3-demethylubiquinone-9 3-methyltransferase: ubiG.

Further reactions
Demethylmenaquinol => Menaquinol. Demethylmenaquinol + S-Adenosyl-L-methionine <=> Menaquinol + S-Adenosyl-L-homocysteine (R09736, EC 2.1.1.163). Catalysed by demethylmenaquinone methyltransferase / 2-methoxy-6-polyprenyl-1,4-benzoquinol methylase: ubiE.
2-Polyprenyl-6-methoxyphenol + Oxygen <=> 2-Polyprenyl-6-methoxy-1,4-benzoquinone + H2O (R08773, EC 1.14.13.-). Catalysed by 2-octaprenyl-6-methoxyphenol hydroxylase: ubiH.
2-Polyprenyl-6-methoxy-1,4-benzoquinone + S-Adenosyl-L-methionine <=> 2-Polyprenyl-3-methyl-6-methoxy-1,4-benzoquinone + S-Adenosyl-L-homocysteine (R08774). Catalysed by demethylmenaquinone methyltransferase / 2-methoxy-6-polyprenyl-1,4-benzoquinol methylase: ubiE.
